Anaplerotic Reactions in an organism or community that the file does not name
Subsystem of 133 (SBRG/bigg_models), a genome-scale metabolic model of an organism or community that the file does not name. It holds 8 reactions and 9 genes.

1. Isocitrate lyase (ICL), EC 4.1.3.1
   Isocitrate → Succinate + Glyoxylate  (cytosol)
   Genes: ECH74115_5485

2. Malate synthase (MALS), EC 2.3.3.9
   H2O + Glyoxylate + Acetyl-CoA → L-Malate + H+ + CoA  (cytosol)
   Genes: ECH74115_5484

3. Malic enzyme (NAD) (ME1), EC 1.1.1.38, 1.1.1.39
   NAD+ + L-Malate → NADH + CO2 + Pyruvate  (cytosol)
   Genes: ECH74115_2091

4. Malic enzyme (NADP) (ME2), EC 1.1.1.40
   L-Malate + NADP+ → NADPH + Pyruvate + CO2  (cytosol)
   Genes: ECH74115_3684

5. Inorganic diphosphatase (PPA), EC 3.6.1.1
   Diphosphate + H2O → H+ + 2 Phosphate  (cytosol)
   Genes: ECH74115_3995 or ECH74115_5743 or ECH74115_3725

6. Inorganic triphosphatase (PPA2), EC 3.6.1.25
   H2O + Inorganic triphosphate → H+ + Phosphate + Diphosphate  (cytosol)
   Genes: ECH74115_3725 or ECH74115_3995

7. Phosphoenolpyruvate carboxylase (PPC), EC 4.1.1.31
   H2O + Phosphoenolpyruvate + CO2 → H+ + Phosphate + Oxaloacetate  (cytosol)
   Genes: ECH74115_5416

8. Phosphoenolpyruvate carboxykinase (PPCK), EC 4.1.1.49
   ATP + Oxaloacetate → ADP + Phosphoenolpyruvate + CO2  (cytosol)
   Genes: ECH74115_4709

Genes: ECH74115_5485, ECH74115_5484, ECH74115_2091, ECH74115_3684, ECH74115_3995, ECH74115_5743, ECH74115_3725, ECH74115_5416, ECH74115_4709